# Microbial metabolism in diverse environments - Sinorhizobium sp. RAC02 (part 2 of 3)
KEGG pathway six01120
Organism: Sinorhizobium sp. RAC02 (Prokaryotes > Bacteria > Alphaproteobacteria > Sinorhizobium)
Derived from the reference map by orthology, which does not show that the pathway is active here.

## Further reactions
  (2R)-3-Sulfolactate <=> 3-Sulfopyruvate. (2R)-3-Sulfolactate + NAD+ <=> 3-Sulfopyruvate + NADH + H+ (R07136, EC 1.1.1.337, 1.1.1.37). Catalysed by malate dehydrogenase: mdh; L-2-hydroxycarboxylate dehydrogenase (NAD+): BSY16_5575.
  D-Galactonate <=> 2-Dehydro-3-deoxy-D-galactonate. D-Galactonate <=> 2-Dehydro-3-deoxy-D-galactonate + H2O (R03033, EC 4.2.1.6). Catalysed by galactonate dehydratase: BSY16_3850.
  L-Aspartate <=> 4-Phospho-L-aspartate. ATP + L-Aspartate <=> ADP + 4-Phospho-L-aspartate (R00480, EC 2.7.2.4). Catalysed by aspartate kinase: BSY16_3579.
  4-Phospho-L-aspartate <=> L-Aspartate 4-semialdehyde. L-Aspartate 4-semialdehyde + Orthophosphate + NADP+ <=> 4-Phospho-L-aspartate + NADPH + H+ (R02291, EC 1.2.1.11). Catalysed by aspartate-semialdehyde dehydrogenase: asd (BSY16_3197).
  2-Hydroxy-5-carboxymethylmuconate semialdehyde <=> 5-Carboxymethyl-2-hydroxymuconate. 2-Hydroxy-5-carboxymethylmuconate semialdehyde + NAD+ + H2O <=> 5-Carboxymethyl-2-hydroxymuconate + NADH + H+ (R04418, EC 1.2.1.60). Catalysed by 5-carboxymethyl-2-hydroxymuconic-semialdehyde dehydrogenase: hpaE (BSY16_3675).
  5-Carboxymethyl-2-hydroxymuconate <=> 5-Carboxy-2-oxohept-3-enedioate (R04379, EC 5.3.3.10). Catalysed by 5-carboxymethyl-2-hydroxymuconate isomerase: BSY16_3676.
  Trimethylamine <=> 2-(Methylthio)ethanesulfonate. Trimethylamine + Coenzyme M <=> 2-(Methylthio)ethanesulfonate + Dimethylamine (R09124, EC 2.1.1.250). Catalysed by trimethylamine---corrinoid protein Co-methyltransferase: BSY16_2175, BSY16_238, BSY16_765.
  3-Oxopropanoate <=> Acetyl-CoA. 3-Oxopropanoate + CoA + NAD+ <=> Acetyl-CoA + CO2 + NADH + H+ (R00705, EC 1.2.1.18, 1.2.1.27). Catalysed by malonate-semialdehyde dehydrogenase (acetylating) / methylmalonate-semialdehyde dehydrogenase: mmsA (BSY16_2433).
  3-Oxopropanoate <=> Acetyl-CoA. 3-Oxopropanoate + CoA + NADP+ <=> Acetyl-CoA + CO2 + NADPH + H+ (R00706, EC 1.2.1.18). Catalysed by malonate-semialdehyde dehydrogenase (acetylating) / methylmalonate-semialdehyde dehydrogenase: mmsA.
  Oxaloacetate <=> Phosphoenolpyruvate. ATP + Oxaloacetate <=> ADP + Phosphoenolpyruvate + CO2 (R00341, EC 4.1.1.49). Catalysed by phosphoenolpyruvate carboxykinase (ATP): pckA (BSY16_3127).
  Sulfate <=> Adenylyl sulfate. ATP + Sulfate <=> Diphosphate + Adenylyl sulfate (R00529, EC 2.7.7.4). Catalysed by sulfate adenylyltransferase subunit 1: cysN (BSY16_1998); sulfate adenylyltransferase subunit 2: cysD (BSY16_1997).
  3'-Phosphoadenylyl sulfate <=> Sulfite. Thioredoxin + 3'-Phosphoadenylyl sulfate <=> Thioredoxin disulfide + Sulfite + Adenosine 3',5'-bisphosphate (R02021, EC 1.8.4.8). Catalysed by phosphoadenosine phosphosulfate reductase: BSY16_1996.
  Sulfite <=> Hydrogen sulfide. Hydrogen sulfide + 3 NADP+ + 3 H2O <=> Sulfite + 3 NADPH + 3 H+ (R00858, EC 1.8.1.2). Catalysed by sulfite reductase (NADPH) hemoprotein beta-component: BSY16_1082.
  3-(Methylthio)propanoyl-CoA <=> 3-(Methylthio)acryloyl-CoA. 3-(Methylthio)propanoyl-CoA + Acceptor <=> 3-(Methylthio)acryloyl-CoA + Reduced acceptor (R11130, EC 1.3.99.41). Catalysed by 3-(methylsulfanyl)propanoyl-CoA dehydrogenase: BSY16_2115, BSY16_2679.
  Salicylate <=> 2,5-Dihydroxybenzoate. Salicylate + NADH + Oxygen + H+ <=> 2,5-Dihydroxybenzoate + NAD+ + H2O (R07709, EC 1.14.13.172). Catalysed by naphthalene 1,2-dioxygenase ferredoxin reductase component: BSY16_5589.
  Salicylate <=> 2,5-Dihydroxybenzoate. Salicylate + NADPH + Oxygen + H+ <=> 2,5-Dihydroxybenzoate + NADP+ + H2O (R07710, EC 1.14.13.172). Catalysed by naphthalene 1,2-dioxygenase ferredoxin reductase component: BSY16_5589.
  Acetaldehyde <=> Acetate. Acetaldehyde + NAD+ + H2O <=> Acetate + NADH + H+ (R00710, EC 1.2.1.3). Catalysed by aldehyde dehydrogenase (NAD+): BSY16_3599, BSY16_5433, BSY16_6181, BSY16_73.
  Acetaldehyde <=> Acetate. Acetaldehyde + NADP+ + H2O <=> Acetate + NADPH + H+ (R00711, EC 1.2.1.-). Catalysed by aldehyde dehydrogenase: BSY16_362.
  Glycolate <=> Glyoxylate. Glycolate + NADP+ <=> Glyoxylate + NADPH + H+ (R00465, EC 1.1.1.79). Catalysed by glyoxylate/hydroxypyruvate reductase: BSY16_3020.
  Glycolate <=> Glyoxylate. Glycolate + Oxygen <=> Glyoxylate + Hydrogen peroxide (R00475, EC 1.1.3.15). Catalysed by glycolate dehydrogenase FAD-linked subunit: BSY16_2218; glycolate dehydrogenase FAD-binding subunit: BSY16_2217; glycolate dehydrogenase iron-sulfur subunit: BSY16_2216.
  Glycolate <=> Glyoxylate. Glycolate + Acceptor <=> Glyoxylate + Reduced acceptor (R00476, EC 1.1.99.14). Catalysed by glycolate dehydrogenase FAD-linked subunit: BSY16_2218; glycolate dehydrogenase FAD-binding subunit: BSY16_2217; glycolate dehydrogenase iron-sulfur subunit: BSY16_2216.
  Glycolate <=> Glyoxylate. Glycolate + NAD+ <=> Glyoxylate + NADH + H+ (R00717, EC 1.1.1.26). Catalysed by glyoxylate reductase: BSY16_3034.
  Fumarate + Acetoacetate <=> 4-Fumarylacetoacetate. Acetoacetate + Fumarate <=> 4-Fumarylacetoacetate + H2O (R01364, EC 3.7.1.2). Catalysed by fumarylacetoacetate (FAA) hydrolase: BSY16_4411.
  (S)-Malate <=> Glyoxylate. (S)-Malate + CoA <=> Acetyl-CoA + H2O + Glyoxylate (R00472, EC 2.3.3.9). Catalysed by malate synthase: glcB (BSY16_3108).
  Pyruvate <=> Phosphoenolpyruvate. ATP + Pyruvate <=> ADP + Phosphoenolpyruvate (R00200, EC 2.7.1.40). Catalysed by pyruvate kinase: pyk (BSY16_3888).
  Phosphonoacetaldehyde <=> Phosphonoacetate. Phosphonoacetaldehyde + NAD+ + H2O <=> Phosphonoacetate + NADH + H+ (R04251, EC 1.2.1.-). Catalysed by phosphonoacetaldehyde dehydrogenase: phnY (BSY16_5627).
  Phosphonoacetate <=> Acetate. Phosphonoacetate + H2O <=> Acetate + Orthophosphate (R00318, EC 3.11.1.2). Catalysed by phosphonoacetate hydrolase: phnA (BSY16_5628).
  Pyruvate <=> Acetyl-CoA. Pyruvate + CoA + NAD+ <=> Acetyl-CoA + CO2 + NADH + H+ (R00209, EC 1.2.1.104). Catalysed by pyruvate dehydrogenase E1 component subunit alpha: pdhA (BSY16_1058); pyruvate dehydrogenase E1 component subunit beta: BSY16_1059; dihydrolipoyl dehydrogenase: lpdA (BSY16_1062), lpdA (BSY16_3433), lpdA (BSY16_5181), lpdA (BSY16_5673); pyruvate dehydrogenase E2 component (dihydrolipoyllysine-residue acetyltransferase): BSY16_1060.
  Pyruvate + Succinate semialdehyde <=> 2,4-Dihydroxyhept-2-enedioate. Succinate semialdehyde + Pyruvate <=> 2,4-Dihydroxyhept-2-enedioate (R01647, EC 4.1.2.52). Catalysed by 4-hydroxy-2-oxoheptanedioate aldolase: BSY16_3156, hpaI (BSY16_3670), BSY16_6000, BSY16_6045.
  Succinate semialdehyde <=> Succinate. Succinate semialdehyde + NAD+ + H2O <=> Succinate + NADH + H+ (R00713, EC 1.2.1.16, 1.2.1.24). Catalysed by succinate-semialdehyde dehydrogenase / glutarate-semialdehyde dehydrogenase: BSY16_3158, BSY16_4303, BSY16_4415, BSY16_4781, BSY16_5220, BSY16_5691, BSY16_6001; succinate-semialdehyde dehydrogenase: BSY16_5573.
  Succinate semialdehyde <=> Succinate. Succinate semialdehyde + NADP+ + H2O <=> Succinate + NADPH + H+ (R00714, EC 1.2.1.16, 1.2.1.79). Catalysed by succinate-semialdehyde dehydrogenase / glutarate-semialdehyde dehydrogenase: BSY16_3158, BSY16_4303, BSY16_4415, BSY16_4781, BSY16_5220, BSY16_5691, BSY16_6001; succinate-semialdehyde dehydrogenase: BSY16_5573.
  (S)-3-Hydroxybutanoyl-CoA <=> Acetoacetyl-CoA. (S)-3-Hydroxybutanoyl-CoA + NADP+ <=> Acetoacetyl-CoA + NADPH + H+ (R01976, EC 1.1.1.157). Catalysed by 3-hydroxybutyryl-CoA dehydrogenase: BSY16_3486.
  4-Methylcatechol <=> 3-Methyl-cis,cis-hexadienedioate. 4-Methylcatechol + Oxygen <=> 3-Methyl-cis,cis-hexadienedioate (R05299, EC 1.13.11.1). Catalysed by catechol 1,2-dioxygenase: BSY16_5914.
  Adipyl-CoA <=> 5-Carboxy-2-pentenoyl-CoA. Adipyl-CoA + FAD <=> 5-Carboxy-2-pentenoyl-CoA + FADH2 (R06943, EC 1.3.99.-). Catalysed by acyl-CoA dehydrogenase: BSY16_5702.
  L-Glutamate <=> L-Glutamine. 2 L-Glutamate + NADP+ <=> L-Glutamine + 2-Oxoglutarate + NADPH + H+ (R00114, EC 1.4.1.13). Catalysed by glutamate synthase (NADPH) large chain: BSY16_3864; glutamate synthase (NADPH) small chain: gltD.
  L-Glutamate <=> 2-Oxoglutarate. L-Glutamate + NAD+ + H2O <=> 2-Oxoglutarate + Ammonia + NADH + H+ (R00243, EC 1.4.1.2). Catalysed by glutamate dehydrogenase: BSY16_3193.
  2-Oxoglutarate <=> Succinyl-CoA. 2-Oxoglutarate + CoA + NAD+ <=> Succinyl-CoA + CO2 + NADH + H+ (R08549, EC 1.2.1.105). Catalysed by 2-oxoglutarate dehydrogenase E1 component: sucA (BSY16_3427); dihydrolipoyl dehydrogenase: lpdA; 2-oxoglutarate dehydrogenase E2 component (dihydrolipoamide succinyltransferase): sucB (BSY16_3428), BSY16_5182.
  4-Aminobutanoate <=> Succinate semialdehyde. 4-Aminobutanoate + 2-Oxoglutarate <=> Succinate semialdehyde + L-Glutamate (R01648, EC 2.6.1.19). Catalysed by 4-aminobutyrate aminotransferase: gabT (BSY16_4416), gabT (BSY16_4780), BSY16_5958.
  4-Aminobutanoate <=> Succinate semialdehyde. 4-Aminobutanoate + Pyruvate <=> Succinate semialdehyde + L-Alanine (R10178, EC 2.6.1.96). Catalysed by 4-aminobutyrate---pyruvate transaminase: BSY16_4291.
  L-Glutamate <=> L-Glutamyl-tRNA(Glu). tRNA(Glu) + L-Glutamate + ATP <=> L-Glutamyl-tRNA(Glu) + Diphosphate + AMP (R05578, EC 6.1.1.17). Catalysed by glutamyl-tRNA synthetase: gltX (BSY16_3765).
  (S)-4-Amino-5-oxopentanoate <=> 5-Aminolevulinate. 5-Aminolevulinate <=> (S)-4-Amino-5-oxopentanoate (R02272, EC 5.4.3.8). Catalysed by glutamate-1-semialdehyde 2,1-aminomutase: BSY16_4883, BSY16_5705.
  5-Aminolevulinate <=> Porphobilinogen. 2 5-Aminolevulinate <=> Porphobilinogen + 2 H2O (R00036, EC 4.2.1.24). Catalysed by porphobilinogen synthase: BSY16_1634.
  Porphobilinogen <=> Hydroxymethylbilane. 4 Porphobilinogen + H2O <=> Hydroxymethylbilane + 4 Ammonia (R00084, EC 2.5.1.61). Catalysed by hydroxymethylbilane synthase: hemC (BSY16_3407).
  Hydroxymethylbilane <=> Uroporphyrinogen III. Hydroxymethylbilane <=> Uroporphyrinogen III + H2O (R03165, EC 4.2.1.75). Catalysed by uroporphyrinogen-III synthase: BSY16_3406.
  Uroporphyrinogen III <=> Precorrin 2. 2 S-Adenosyl-L-methionine + Uroporphyrinogen III <=> 2 S-Adenosyl-L-homocysteine + Precorrin 2 (R03194, EC 2.1.1.107). Catalysed by uroporphyrin-III C-methyltransferase / precorrin-2 dehydrogenase / sirohydrochlorin ferrochelatase: cobA (BSY16_1080); uroporphyrin-III C-methyltransferase: cobA (BSY16_792).
  Precorrin 2 <=> Sirohydrochlorin. Precorrin 2 + NAD+ <=> Sirohydrochlorin + NADH + H+ (R03947, EC 1.3.1.76). Catalysed by uroporphyrin-III C-methyltransferase / precorrin-2 dehydrogenase / sirohydrochlorin ferrochelatase: cobA.
  Isocitrate <=> Glyoxylate. Isocitrate <=> Succinate + Glyoxylate (R00479, EC 4.1.3.1). Catalysed by isocitrate/methylisocitrate lyase: aceA (BSY16_2452).
  Isocitrate <=> 2-Oxoglutarate. Isocitrate + NAD+ <=> 2-Oxoglutarate + CO2 + NADH + H+ (R00709, EC 1.1.1.41). Catalysed by isocitrate dehydrogenase (NAD+): BSY16_5582.
  3-Phospho-D-glycerate <=> 3-Phosphonooxypyruvate. 3-Phospho-D-glycerate + NAD+ <=> 3-Phosphonooxypyruvate + NADH + H+ (R01513, EC 1.1.1.95). Catalysed by D-3-phosphoglycerate dehydrogenase / 2-oxoglutarate reductase: serA (BSY16_3953), BSY16_5620, BSY16_5999.
  Glycerone phosphate <=> Methylglyoxal. Glycerone phosphate <=> Methylglyoxal + Orthophosphate (R01016, EC 4.2.3.3). Catalysed by methylglyoxal synthase: mgsA (BSY16_3026).
  D-Fructose 6-phosphate <=> D-Fructose 1,6-bisphosphate. Diphosphate + D-Fructose 6-phosphate <=> Orthophosphate + D-Fructose 1,6-bisphosphate (R00764, EC 2.7.1.90). Catalysed by diphosphate-dependent phosphofructokinase: BSY16_606.
  D-Ribose 5-phosphate <=> 5-Phospho-alpha-D-ribose 1-diphosphate. ATP + D-Ribose 5-phosphate <=> AMP + 5-Phospho-alpha-D-ribose 1-diphosphate (R01049, EC 2.7.6.1). Catalysed by ribose-phosphate pyrophosphokinase: prs (BSY16_365).
  D-Lysine <=> 6-Amino-2-oxohexanoate. D-Lysine + 2-Oxo acid <=> 6-Amino-2-oxohexanoate + D-Amino acid (R02851, EC 2.6.1.21). Catalysed by D-alanine transaminase: BSY16_1075.
  L-Serine <=> O-Acetyl-L-serine. L-Serine + Acetyl-CoA <=> O-Acetyl-L-serine + CoA (R00586, EC 2.3.1.30). Catalysed by serine O-acetyltransferase: cysE (BSY16_1178), cysE (BSY16_3820), cysE (BSY16_5450).
  Hydrogen sulfide + O-Acetyl-L-serine <=> Acetate + L-Cysteine. O-Acetyl-L-serine + Hydrogen sulfide <=> L-Cysteine + Acetate (R00897, EC 2.5.1.47). Catalysed by cysteine synthase: cysK (BSY16_2826), BSY16_953.
  L-Serine <=> 5,10-Methylenetetrahydromethanopterin. L-Serine + 5,6,7,8-Tetrahydromethanopterin <=> 5,10-Methylenetetrahydromethanopterin + Glycine + H2O (R09099, EC 2.1.2.1). Catalysed by glycine hydroxymethyltransferase: BSY16_1630.
  2-Phospho-D-glycerate <=> 3-Phospho-D-glycerate (R01518, EC 5.4.2.11). Catalysed by 2,3-bisphosphoglycerate-dependent phosphoglycerate mutase: BSY16_3030.
  alpha-D-Glucose 6-phosphate <=> beta-D-Fructose 6-phosphate (R02740, EC 5.3.1.9). Catalysed by glucose-6-phosphate isomerase: BSY16_2720.
  Homogentisate <=> 4-Maleylacetoacetate. Homogentisate + Oxygen <=> 4-Maleylacetoacetate (R02519, EC 1.13.11.5). Catalysed by homogentisate 1,2-dioxygenase: hmgA (BSY16_4409).
  4-Maleylacetoacetate <=> 4-Fumarylacetoacetate (R03181, EC 5.2.1.2). Catalysed by maleylacetoacetate isomerase: maiA (BSY16_4412), maiA (BSY16_5753).
  Benzene-1,2,4-triol <=> 2-Maleylacetate. Benzene-1,2,4-triol + Oxygen <=> 2-Maleylacetate (R03891, EC 1.13.11.37). Catalysed by hydroxyquinol 1,2-dioxygenase: BSY16_5879, BSY16_5887.
  Benzene-1,2,4-triol <=> 3-Hydroxy-cis,cis-muconate. Benzene-1,2,4-triol + Oxygen <=> 3-Hydroxy-cis,cis-muconate (R04061, EC 1.13.11.37). Catalysed by hydroxyquinol 1,2-dioxygenase: BSY16_5879, BSY16_5887.
  2,5-Dihydroxybenzoate <=> Maleylpyruvate. 2,5-Dihydroxybenzoate + Oxygen <=> Maleylpyruvate (R02656, EC 1.13.11.4). Catalysed by gentisate 1,2-dioxygenase: gtdA (BSY16_5751).
  3-Fumarylpyruvate <=> Fumarate + Pyruvate. 3-Fumarylpyruvate + H2O <=> Fumarate + Pyruvate (R01085, EC 3.7.1.20). Catalysed by fumarylpyruvate hydrolase: BSY16_3662, BSY16_5754.
  4-Hydroxybenzoate <=> Phenol. 4-Hydroxybenzoate <=> Phenol + CO2 (R01238, EC 4.1.1.61). Catalysed by flavin prenyltransferase: BSY16_1108, BSY16_4315.
  3,4-Dihydroxybenzoate <=> 3-Carboxy-cis,cis-muconate. 3,4-Dihydroxybenzoate + Oxygen <=> 3-Carboxy-cis,cis-muconate (R01631, EC 1.13.11.3). Catalysed by protocatechuate 3,4-dioxygenase, alpha subunit: pcaG (BSY16_2889); protocatechuate 3,4-dioxygenase, beta subunit: pcaH (BSY16_2890).
  Formate <=> CO2. Formate + NAD+ <=> H+ + CO2 + NADH (R00519, EC 1.17.1.9). Catalysed by formate dehydrogenase major subunit: BSY16_3556; formate dehydrogenase iron-sulfur subunit: BSY16_3558; formate dehydrogenase subunit delta: BSY16_3554; formate dehydrogenase subunit gamma: BSY16_3559.
  4-Hydroxybenzoate <=> 3,4-Dihydroxybenzoate. 4-Hydroxybenzoate + Oxygen + NADPH + H+ <=> 3,4-Dihydroxybenzoate + NADP+ + H2O (R01298, EC 1.14.13.2). Catalysed by p-hydroxybenzoate 3-monooxygenase: pobA (BSY16_2895).
  4-Hydroxybenzoate <=> 4-Hydroxybenzoyl-CoA. 4-Hydroxybenzoyl-CoA + H2O <=> 4-Hydroxybenzoate + CoA (R01301, EC 3.1.2.23). Catalysed by 4-hydroxybenzoyl-CoA thioesterase: BSY16_4356.
  2,3-Dihydroxytoluene <=> 2-Hydroxy-6-keto-2,4-heptadienoate. 2,3-Dihydroxytoluene + Oxygen <=> 2-Hydroxy-6-keto-2,4-heptadienoate (R04089, EC 1.13.11.2). Catalysed by catechol 2,3-dioxygenase: BSY16_1911.
  Formaldehyde <=> Formate. Formaldehyde + NAD+ + H2O <=> Formate + NADH + H+ (R00604, EC 1.2.1.46). Catalysed by glutathione-independent formaldehyde dehydrogenase: fdhA (BSY16_4283).
  S-(Hydroxymethyl)glutathione <=> S-Formylglutathione. S-(Hydroxymethyl)glutathione + NAD+ <=> S-Formylglutathione + NADH + H+ (R06983, EC 1.1.1.284). Catalysed by S-(hydroxymethyl)glutathione dehydrogenase / alcohol dehydrogenase: BSY16_1304.
  S-Formylglutathione <=> Formate. S-Formylglutathione + H2O <=> Formate + Glutathione (R00527, EC 3.1.2.12). Catalysed by S-formylglutathione hydrolase: fghA (BSY16_1308).
  Methylamine <=> N-Methyl-L-glutamate. Methylamine + L-Glutamate <=> Ammonia + N-Methyl-L-glutamate (R01586, EC 2.1.1.21). Catalysed by methylamine---glutamate N-methyltransferase subunit A: BSY16_5800; methylamine---glutamate N-methyltransferase subunit B: BSY16_5799; methylamine---glutamate N-methyltransferase subunit C: BSY16_5798.
  N-Methyl-L-glutamate <=> Formaldehyde. N-Methyl-L-glutamate + Acceptor + H2O <=> L-Glutamate + Formaldehyde + Reduced acceptor (R00609, EC 1.5.99.5). Catalysed by methylglutamate dehydrogenase subunit A: BSY16_5802, BSY16_98; methylglutamate dehydrogenase subunit B: BSY16_5803, BSY16_99; methylglutamate dehydrogenase subunit C: BSY16_100, BSY16_5804; methylglutamate dehydrogenase subunit D: BSY16_101, BSY16_5805.
  D-Gluconic acid <=> 6-Phospho-D-gluconate. ATP + D-Gluconic acid <=> ADP + 6-Phospho-D-gluconate (R01737, EC 2.7.1.12). Catalysed by gluconokinase: BSY16_2421, BSY16_4568.
  2-Dehydro-3-deoxy-D-gluconate <=> (4S)-4,6-Dihydroxy-2,5-dioxohexanoate. 2-Dehydro-3-deoxy-D-gluconate + NAD+ <=> (4S)-4,6-Dihydroxy-2,5-dioxohexanoate + NADH + H+ (R01542, EC 1.1.1.127). Catalysed by 2-dehydro-3-deoxy-D-gluconate 5-dehydrogenase: kduD (BSY16_4726).
  L-Aspartate 4-semialdehyde <=> (2S,4S)-4-Hydroxy-2,3,4,5-tetrahydrodipicolinate. L-Aspartate 4-semialdehyde + Pyruvate <=> (2S,4S)-4-Hydroxy-2,3,4,5-tetrahydrodipicolinate + H2O (R10147, EC 4.3.3.7). Catalysed by 4-hydroxy-tetrahydrodipicolinate synthase: dapA (BSY16_1793), dapA (BSY16_4161), dapA (BSY16_4368), BSY16_5114, dapA (BSY16_5129), BSY16_5463.
  5-Hydroxyectoine <=> (2S,3S)-2-Acetamido-3-hydroxy-4-aminobutyrate. 5-Hydroxyectoine + H2O <=> (2S,3S)-2-Acetamido-3-hydroxy-4-aminobutyrate (R13638, EC 3.5.4.44). Catalysed by ectoine hydrolase: eutD.
  (2S,3S)-2-Acetamido-3-hydroxy-4-aminobutyrate <=> 4-Amino-L-allothreonine. (2S,3S)-2-Acetamido-3-hydroxy-4-aminobutyrate + H2O <=> 4-Amino-L-allothreonine + Acetate (R13639, EC 3.5.1.125). Catalysed by N2-acetyl-L-2,4-diaminobutanoate deacetylase: eutE.
  2-Oxohept-3-enedioate <=> 2,4-Dihydroxyhept-2-enedioate. 2-Oxohept-3-enedioate + H2O <=> 2,4-Dihydroxyhept-2-enedioate (R04132, EC 4.2.1.-). Catalysed by 2-oxo-hept-3-ene-1,7-dioate hydratase: hpaH (BSY16_3671).
  3-Hydroxypimeloyl-CoA <=> 3-Oxopimeloyl-CoA. 3-Hydroxypimeloyl-CoA + NAD+ <=> 3-Oxopimeloyl-CoA + NADH + H+ (R05305, EC 1.1.1.35). Catalysed by 3-hydroxyacyl-CoA dehydrogenase / enoyl-CoA hydratase / 3-hydroxybutyryl-CoA epimerase: BSY16_2683; 3-hydroxyacyl-CoA dehydrogenase: BSY16_3729, BSY16_4358, BSY16_5692.
  Dimethylamine <=> Methylamine. Dimethylamine + H2O + Electron-transferring flavoprotein <=> Methylamine + Formaldehyde + Reduced electron-transferring flavoprotein (R01588, EC 1.5.8.1). Catalysed by dimethylamine/trimethylamine dehydrogenase: hdh (BSY16_2386), BSY16_277.
  Trimethylamine <=> Dimethylamine. Trimethylamine + H2O + Electron-transferring flavoprotein <=> Dimethylamine + Formaldehyde + Reduced electron-transferring flavoprotein (R02511, EC 1.5.8.2). Catalysed by dimethylamine/trimethylamine dehydrogenase: hdh, BSY16_277.
  Xanthine <=> Urate. Xanthine + NAD+ + H2O <=> Urate + NADH + H+ (R02103, EC 1.17.1.4). Catalysed by xanthine dehydrogenase molybdenum-binding subunit: BSY16_1103; xanthine dehydrogenase YagR molybdenum-binding subunit: BSY16_4218; xanthine dehydrogenase YagS FAD-binding subunit: BSY16_4217; xanthine dehydrogenase small subunit: xdhA (BSY16_3085); xanthine dehydrogenase large subunit: xdhB (BSY16_3084); xanthine dehydrogenase YagT iron-sulfur-binding subunit: BSY16_4216.
  5-Hydroxyisourate <=> 5-Hydroxy-2-oxo-4-ureido-2,5-dihydro-1H-imidazole-5-carboxylate. 5-Hydroxyisourate + H2O <=> 5-Hydroxy-2-oxo-4-ureido-2,5-dihydro-1H-imidazole-5-carboxylate (R06601, EC 3.5.2.17). Catalysed by 5-hydroxyisourate hydrolase: uraH (BSY16_247), uraH (BSY16_3086).
  (S)-Allantoin <=> Allantoate. (S)-Allantoin + H2O <=> Allantoate (R02425, EC 3.5.2.5). Catalysed by allantoinase: BSY16_555; allantoinase: BSY16_243, uraD (BSY16_3087).
  Allantoate <=> (S)-Ureidoglycolate + Urea. Allantoate + H2O <=> (S)-Ureidoglycolate + Urea (R02422, EC 3.5.3.4). Catalysed by allantoicase: alc (BSY16_3088).
  Urea <=> HCO3- + Ammonia. Urea + 2 H2O <=> HCO3- + 2 Ammonia (R13420, EC 3.5.1.5). Catalysed by urease subunit alpha: ureC (BSY16_122), ureC (BSY16_4013); urease subunit beta: ureB (BSY16_119), ureB (BSY16_4014); urease subunit gamma: ureA1 (BSY16_118), ureA (BSY16_4015).
  Ammonia <=> L-Glutamine. ATP + L-Glutamate + Ammonia <=> ADP + Orthophosphate + L-Glutamine (R00253, EC 6.3.1.2). Catalysed by glutamine synthetase: glnA (BSY16_1220), BSY16_1824, BSY16_2463, BSY16_3254, BSY16_4380, BSY16_4882, BSY16_4980, BSY16_577, glnT (BSY16_5797), BSY16_5948.
  (S)-Ureidoglycine <=> (S)-Ureidoglycolate. (S)-Ureidoglycine + H2O <=> (S)-Ureidoglycolate + Ammonia (R05554, EC 3.5.3.26). Catalysed by (S)-ureidoglycine aminohydrolase: BSY16_3656.
  (S)-Allantoin <=> (R)(-)-Allantoin (R03925, EC 5.1.99.3). Catalysed by allantoin racemase: BSY16_5259.
  Acrylic acid <=> Acrylamide. Acrylic acid + Ammonia <=> Acrylamide + H2O (R05551, EC 3.5.1.4). Catalysed by amidase: BSY16_3660, BSY16_4456, BSY16_4863, BSY16_5919, BSY16_686.
  3'-Phosphoadenylyl sulfate <=> Adenylyl sulfate. 3'-Phosphoadenylyl sulfate + H2O <=> Adenylyl sulfate + Orthophosphate (R00508, EC 3.1.3.7). Catalysed by 3'(2'), 5'-bisphosphate nucleotidase: cysQ (BSY16_97).
  O-Succinyl-L-homoserine + Hydrogen sulfide <=> L-Homocysteine + Succinate (R01288, EC 2.5.1.-). Catalysed by O-succinylhomoserine sulfhydrylase: metZ (BSY16_2697).
  3-Oxoadipate <=> 2-Maleylacetate. 3-Oxoadipate + NAD+ <=> 2-Maleylacetate + NADH + H+ (R02988, EC 1.3.1.32). Catalysed by maleylacetate reductase: macA (BSY16_5880).
  3-Oxoadipate <=> 2-Maleylacetate. 3-Oxoadipate + NADP+ <=> 2-Maleylacetate + NADPH + H+ (R02989, EC 1.3.1.32). Catalysed by maleylacetate reductase: macA.
  3-Oxoadipate <=> 3-Oxoadipyl-CoA. Succinyl-CoA + 3-Oxoadipate <=> Succinate + 3-Oxoadipyl-CoA (R02990, EC 2.8.3.6). Catalysed by 3-oxoadipate CoA-transferase, alpha subunit: BSY16_2900; 3-oxoadipate CoA-transferase, beta subunit: BSY16_2901.
  Anthranilate <=> Anthraniloyl-CoA. ATP + Anthranilate + CoA <=> AMP + Diphosphate + Anthraniloyl-CoA (R00982, EC 6.2.1.32). Catalysed by 2-aminobenzoate-CoA ligase: BSY16_4338.
  Anthraniloyl-CoA <=> 2-Amino-5-oxocyclohex-1-enecarbonyl-CoA. Anthraniloyl-CoA + Oxygen + 2 NADH + 2 H+ <=> 2-Amino-5-oxocyclohex-1-enecarbonyl-CoA + H2O + 2 NAD+ (R03998, EC 1.14.13.40). Catalysed by anthraniloyl-CoA monooxygenase: BSY16_4352.
  Anthraniloyl-CoA <=> 2-Amino-5-oxocyclohex-1-enecarbonyl-CoA. Anthraniloyl-CoA + Oxygen + 2 NADPH + 2 H+ <=> 2-Amino-5-oxocyclohex-1-enecarbonyl-CoA + H2O + 2 NADP+ (R03999, EC 1.14.13.40). Catalysed by anthraniloyl-CoA monooxygenase: BSY16_4352.
  Thiosulfate <=> Sulfite. Thiosulfate + Cyanide ion <=> Sulfite + Thiocyanate (R01931, EC 2.8.1.1). Catalysed by thiosulfate/3-mercaptopyruvate sulfurtransferase: BSY16_951.
  Parapyruvate <=> Pyruvate. Parapyruvate <=> 2 Pyruvate (R00008, EC 4.1.3.17). Catalysed by 4-hydroxy-4-methyl-2-oxoglutarate aldolase: BSY16_5029, BSY16_6044.
  D-Glucose 1-phosphate <=> UDP-glucose. UTP + D-Glucose 1-phosphate <=> Diphosphate + UDP-glucose (R00289, EC 2.7.7.9). Catalysed by UTP--glucose-1-phosphate uridylyltransferase: galU (BSY16_3868), BSY16_5165.
  UDP-glucose <=> UDP-glucuronate. UDP-glucose + H2O + 2 NAD+ <=> UDP-glucuronate + 2 NADH + 2 H+ (R00286, EC 1.1.1.22). Catalysed by UDPglucose 6-dehydrogenase: BSY16_5284.
  4-Carboxy-4-hydroxy-2-oxoadipate <=> Pyruvate + Oxaloacetate. 4-Carboxy-4-hydroxy-2-oxoadipate <=> Oxaloacetate + Pyruvate (R00350, EC 4.1.3.17). Catalysed by 4-hydroxy-4-methyl-2-oxoglutarate aldolase: BSY16_5029, BSY16_6044.
  O-Phospho-L-serine <=> L-Serine. O-Phospho-L-serine + H2O <=> L-Serine + Orthophosphate (R00582, EC 3.1.3.3). Catalysed by phosphoserine phosphatase: serB (BSY16_707).
  Ethanol <=> Acetaldehyde. Ethanol + NAD+ <=> Acetaldehyde + NADH + H+ (R00754, EC 1.1.1.1). Catalysed by alcohol dehydrogenase: BSY16_1935; S-(hydroxymethyl)glutathione dehydrogenase / alcohol dehydrogenase: BSY16_1304.
  D-Fructose 1-phosphate <=> Glycerone phosphate. D-Fructose 1-phosphate <=> Glycerone phosphate + D-Glyceraldehyde (R02568, EC 4.1.2.13). Catalysed by fructose-bisphosphate aldolase, class I: BSY16_4323; fructose-bisphosphate aldolase, class II: fba.
  alpha-D-Glucose <=> beta-D-Glucose (R01602, EC 5.1.3.3). Catalysed by aldose 1-epimerase: BSY16_3342, BSY16_5639.
  beta-D-Glucose <=> D-Glucono-1,5-lactone. beta-D-Glucose + NAD+ <=> D-Glucono-1,5-lactone + NADH + H+ (R01520, EC 1.1.1.47). Catalysed by glucose 1-dehydrogenase: BSY16_6067.
  D-Glucono-1,5-lactone <=> D-Gluconic acid. D-Glucono-1,5-lactone + H2O <=> D-Gluconic acid (R01519, EC 3.1.1.17). Catalysed by gluconolactonase: BSY16_4632, BSY16_5303.
  beta-D-Glucose <=> D-Glucono-1,5-lactone. beta-D-Glucose + NADP+ <=> D-Glucono-1,5-lactone + NADPH + H+ (R01521, EC 1.1.1.47). Catalysed by glucose 1-dehydrogenase: BSY16_6067.
  beta-D-Glucose <=> beta-D-Glucose 6-phosphate. ATP + beta-D-Glucose <=> ADP + beta-D-Glucose 6-phosphate (R01600, EC 2.7.1.2). Catalysed by glucokinase: glk (BSY16_3027); glucokinase: BSY16_6021.
  alpha-D-Glucose <=> alpha-D-Glucose 6-phosphate. ATP + alpha-D-Glucose <=> ADP + alpha-D-Glucose 6-phosphate (R01786, EC 2.7.1.2). Catalysed by glucokinase: glk; glucokinase: BSY16_6021.
  D-Glucose 1-phosphate <=> alpha-D-Glucose 6-phosphate (R00959, EC 5.4.2.2). Catalysed by phosphoglucomutase: pgm (BSY16_3831).
